chlorosalicylate degradation in Stanieria cyanosphaera
Subsystem of Stanieria-Cyanosphaera (paromita98/RECONSTRUCTION-OF-GENOME-SCALE-METABOLIC-MODEL), a genome-scale metabolic model of Stanieria cyanosphaera. It holds 3 reactions and 2 genes.

- H+ + NADH + Maleylacetate => NAD + 3-Oxoadipate in the cytosol. 3-oxoadipate:NAD+ oxidoreductase (EC 1.3.1.32), encoded by NC_019748_1_2866264_2867790 or NC_019748_1_561529_562899.
- H+ + NADPH + Maleylacetate => NADP + 3-Oxoadipate in the cytosol. 3-oxoadipate:NADP+ oxidoreductase (EC 1.3.1.32), encoded by NC_019748_1_2866264_2867790 or NC_019748_1_561529_562899.
- H+ + NADH + 5-Methylmaleylacetate => NAD + 2-Methyl-3-oxoadipate in the cytosol. maleylacetate reductase (EC 1.3.1.32), encoded by NC_019748_1_2866264_2867790 or NC_019748_1_561529_562899.

Genes: NC_019748_1_2866264_2867790, NC_019748_1_561529_562899